# Biosynthesis of nucleotide sugars - Flavivirga abyssicola
KEGG pathway fay01250
Organism: Flavivirga abyssicola (Prokaryotes > Bacteria > Bacteroidota > Flavivirga)
Projected from a reference pathway through KEGG orthologs, so not all of it need apply to this organism.
Class: Pathway map

[CMP-KDO biosynthesis, ribulose-5P => CMP-KDO (module M00063, complete in this genome)]
1. D-Ribulose 5-phosphate => D-Arabinose 5-phosphate. D-Arabinose 5-phosphate <=> D-Ribulose 5-phosphate (R01530, EC 5.3.1.13). Catalysed by arabinose-5-phosphate isomerase: Q4Q34_00975.
2. D-Arabinose 5-phosphate => 3-Deoxy-D-manno-octulosonate 8-phosphate. 3-Deoxy-D-manno-octulosonate 8-phosphate + Orthophosphate <=> Phosphoenolpyruvate + D-Arabinose 5-phosphate + H2O (R03254, EC 2.5.1.55). Catalysed by 2-dehydro-3-deoxyphosphooctonate aldolase (KDO 8-P synthase): kdsA (Q4Q34_12430).
3. 3-Deoxy-D-manno-octulosonate 8-phosphate => 3-Deoxy-D-manno-octulosonate. 3-Deoxy-D-manno-octulosonate 8-phosphate + H2O <=> 3-Deoxy-D-manno-octulosonate + Orthophosphate (R03350, EC 3.1.3.45). Catalysed by 3-deoxy-D-manno-octulosonate 8-phosphate phosphatase (KDO 8-P phosphatase): Q4Q34_14475.
4. 3-Deoxy-D-manno-octulosonate => CMP-3-deoxy-D-manno-octulosonate. CTP + 3-Deoxy-D-manno-octulosonate <=> Diphosphate + CMP-3-deoxy-D-manno-octulosonate (R03351, EC 2.7.7.38). Catalysed by 3-deoxy-manno-octulosonate cytidylyltransferase (CMP-KDO synthetase): kdsB (Q4Q34_16610).

[dTDP-L-Rha biosynthesis, Glc-1P => dTDP-L-Rha (module M00793, complete in this genome)]
1. D-Glucose 1-phosphate => dTDP-glucose. dTTP + D-Glucose 1-phosphate <=> Diphosphate + dTDP-glucose (R02328, EC 2.7.7.24). Catalysed by glucose-1-phosphate thymidylyltransferase: Q4Q34_06840, rfbA (Q4Q34_07135), rfbA (Q4Q34_17300).
2. dTDP-glucose => dTDP-4-oxo-6-deoxy-D-glucose. dTDP-glucose <=> dTDP-4-oxo-6-deoxy-D-glucose + H2O (R06513, EC 4.2.1.46). Catalysed by dTDP-glucose 4,6-dehydratase: Q4Q34_07050, rfbB (Q4Q34_07140), rfbB (Q4Q34_17295).
3. dTDP-4-oxo-6-deoxy-D-glucose <=> dTDP-4-dehydro-beta-L-rhamnose (R06514, EC 5.1.3.13). Catalysed by dTDP-4-dehydrorhamnose 3,5-epimerase: rfbC (Q4Q34_07165).
4. dTDP-4-dehydro-beta-L-rhamnose => dTDP-L-rhamnose. dTDP-L-rhamnose + NADP+ <=> dTDP-4-dehydro-beta-L-rhamnose + NADPH + H+ (R02777, EC 1.1.1.133). Catalysed by dTDP-4-dehydrorhamnose reductase: rfbD (Q4Q34_07160).

[UDP-GalNAcA biosynthesis, UDP-GlcNAc => UDP-GalNAcA (module M01036, complete in this genome)]
1. UDP-N-acetyl-alpha-D-glucosamine => UDP-N-acetyl-2-amino-2-deoxy-D-glucuronate. UDP-N-acetyl-alpha-D-glucosamine + 2 NAD+ + H2O <=> UDP-N-acetyl-2-amino-2-deoxy-D-glucuronate + 2 NADH + 2 H+ (R00421, EC 1.1.1.136). Catalysed by UDP-N-acetyl-D-glucosamine/UDP-N-acetyl-D-galactosamine dehydrogenase: Q4Q34_17290.
2. UDP-N-acetyl-2-amino-2-deoxy-D-glucuronate <=> UDP-N-acetyl-D-galactosaminuronic acid (R08706, EC 5.1.3.45). Catalysed by UDP-N-acetylglucosamine/UDP-N-acetyl-alpha-D-glucosaminouronate 4-epimerase: Q4Q34_17285.
3. From the substrate of step 1: UDP-N-acetyl-alpha-D-glucosamine <=> UDP-N-acetyl-D-galactosamine (R00418, EC 5.1.3.7). Catalysed by UDP-N-acetylglucosamine/UDP-N-acetyl-alpha-D-glucosaminouronate 4-epimerase: Q4Q34_17285.
4. UDP-N-acetyl-D-galactosamine => UDP-N-acetyl-D-galactosaminuronic acid. UDP-N-acetyl-D-galactosamine + 2 NAD+ + H2O <=> UDP-N-acetyl-D-galactosaminuronic acid + 2 NADH + 2 H+ (R06894, EC 1.1.1.-). Catalysed by UDP-N-acetyl-D-glucosamine/UDP-N-acetyl-D-galactosamine dehydrogenase: Q4Q34_17290.

[GDP-Man biosynthesis, Fru-6P => GDP-Man (module M01000, complete in this genome)]
1. D-Fructose 6-phosphate <=> D-Mannose 6-phosphate. D-Mannose 6-phosphate <=> D-Fructose 6-phosphate (R00772, EC 5.3.1.8). Catalysed by mannose-6-phosphate isomerase: Q4Q34_12770.
2. D-Mannose 6-phosphate <=> D-Mannose 1-phosphate (R01818, EC 5.4.2.8). Catalysed by phosphomannomutase: glmM (Q4Q34_16400).
3. D-Mannose 1-phosphate => GDP-mannose. GTP + D-Mannose 1-phosphate <=> Diphosphate + GDP-mannose (R00885, EC 2.7.7.13). Catalysed by mannose-1-phosphate guanylyltransferase: Q4Q34_11175.

[UDP-Gal biosynthesis, Gal => UDP-Gal (module M00554, complete in this genome)]
1. alpha-D-Galactose => alpha-D-Galactose 1-phosphate. ATP + alpha-D-Galactose <=> ADP + alpha-D-Galactose 1-phosphate (R01092, EC 2.7.1.6). Catalysed by galactokinase: galK (Q4Q34_18365).
2. alpha-D-Galactose 1-phosphate => UDP-alpha-D-galactose. UDP-glucose + alpha-D-Galactose 1-phosphate <=> D-Glucose 1-phosphate + UDP-alpha-D-galactose (R00955, EC 2.7.7.12). Catalysed by UDPglucose--hexose-1-phosphate uridylyltransferase: Q4Q34_18370.

[GDP-L-Fuc biosynthesis, GDP-Man => GDP-L-Fuc (module M01016, complete in this genome)]
1. GDP-mannose => GDP-4-dehydro-6-deoxy-D-mannose. GDP-mannose <=> GDP-4-dehydro-6-deoxy-D-mannose + H2O (R00888, EC 4.2.1.47). Catalysed by GDPmannose 4,6-dehydratase: gmd (Q4Q34_01165), gmd (Q4Q34_07155).
2. GDP-4-dehydro-6-deoxy-D-mannose => GDP-L-fucose. GDP-L-fucose + NADP+ <=> GDP-4-dehydro-6-deoxy-D-mannose + NADPH + H+ (R05692, EC 1.1.1.271). Catalysed by GDP-L-fucose synthase: Q4Q34_01160, Q4Q34_07150.

[UDP-Galf biosynthesis, UDP-Glc => UDP-Galf (module M01004, complete in this genome)]
1. UDP-glucose <=> UDP-alpha-D-galactose (R00291, EC 5.1.3.2). Catalysed by UDP-glucose 4-epimerase: galE (Q4Q34_04470), Q4Q34_07130.
2. UDP-alpha-D-galactose <=> UDP-alpha-D-galactofuranose (R00505, EC 5.4.99.9). Catalysed by UDP-galactopyranose mutase: glf (Q4Q34_00380).

[UDP-MurNAc biosynthesis, Fru-6P => UDP-MurNAc (module M00995, partly present)]
1. D-Fructose 6-phosphate => D-Glucosamine 6-phosphate. L-Glutamine + D-Fructose 6-phosphate <=> L-Glutamate + D-Glucosamine 6-phosphate (R00768, EC 2.6.1.16). Catalysed by glutamine---fructose-6-phosphate transaminase (isomerizing): glmS (Q4Q34_06010).
2. D-Glucosamine 6-phosphate => alpha-D-Glucosamine 1-phosphate. Reaction R02060. No gene is listed for this step.
3. alpha-D-Glucosamine 1-phosphate => N-Acetyl-alpha-D-glucosamine 1-phosphate. Reaction R05332. No gene is listed for this step.
4. N-Acetyl-alpha-D-glucosamine 1-phosphate => UDP-N-acetyl-alpha-D-glucosamine. Reaction R00416. No gene is listed for this step.
5. UDP-N-acetyl-alpha-D-glucosamine => UDP-N-acetyl-3-(1-carboxyvinyl)-D-glucosamine. Phosphoenolpyruvate + UDP-N-acetyl-alpha-D-glucosamine <=> UDP-N-acetyl-3-(1-carboxyvinyl)-D-glucosamine + Orthophosphate (R00660, EC 2.5.1.7). Catalysed by UDP-N-acetylglucosamine 1-carboxyvinyltransferase: murA (Q4Q34_14385).
6. UDP-N-acetyl-3-(1-carboxyvinyl)-D-glucosamine => UDP-N-acetylmuramate. UDP-N-acetylmuramate + NAD+ <=> UDP-N-acetyl-3-(1-carboxyvinyl)-D-glucosamine + NADH + H+ (R03191, EC 1.3.1.98). Catalysed by UDP-N-acetylmuramate dehydrogenase: murB (Q4Q34_02425). Alternatively: UDP-N-acetylmuramate + NADP+ <=> UDP-N-acetyl-3-(1-carboxyvinyl)-D-glucosamine + NADPH + H+ (R03192, EC 1.3.1.98). Catalysed by UDP-N-acetylmuramate dehydrogenase: murB.

[dTDP-L-olivose biosynthesis (module M00801, partly present)]
1. dTDP-4-oxo-6-deoxy-D-glucose => dTDP-3,4-dioxo-2,6-dideoxy-D-glucose. dTDP-4-oxo-6-deoxy-D-glucose <=> dTDP-3,4-dioxo-2,6-dideoxy-D-glucose + H2O (R05518, EC 4.2.1.159). Catalysed by dTDP-4-dehydro-6-deoxy-alpha-D-glucopyranose 2,3-dehydratase: Q4Q34_07125.
2. dTDP-3,4-dioxo-2,6-dideoxy-D-glucose => dTDP-4-oxo-2,6-dideoxy-D-glucose. dTDP-3,4-dioxo-2,6-dideoxy-D-glucose + NADPH + H+ <=> dTDP-4-oxo-2,6-dideoxy-D-glucose + NADP+ (R05526, EC 1.1.1.384). Catalysed by dTDP-3,4-didehydro-2,6-dideoxy-alpha-D-glucose 3-reductase: Q4Q34_07120.
3. dTDP-4-oxo-2,6-dideoxy-D-glucose => dTDP-4-oxo-2,6-dideoxy-L-mannose. Reaction R08597. No gene is listed for this step.
4. dTDP-4-oxo-2,6-dideoxy-L-mannose => dTDP-L-olivose. Reaction R06434. No gene is listed for this step.

[Further reactions]
- UDP-2-acetamido-2-deoxy-alpha-D-ribo-hex-3-uluronate => UDP-2-acetamido-3-amino-2,3-dideoxy-alpha-D-glucuronate. UDP-2-acetamido-2-deoxy-alpha-D-ribo-hex-3-uluronate + L-Glutamate <=> UDP-2-acetamido-3-amino-2,3-dideoxy-alpha-D-glucuronate + 2-Oxoglutarate (R10141, EC 2.6.1.98). Catalysed by UDP-2-acetamido-2-deoxy-ribo-hexuluronate aminotransferase: Q4Q34_04475.
- 1,6-Anhydro-N-acetyl-beta-muramate => N-Acetylmuramic acid 6-phosphate. ATP + 1,6-Anhydro-N-acetyl-beta-muramate + H2O <=> ADP + N-Acetylmuramic acid 6-phosphate (R12755, EC 2.7.1.170). Catalysed by anhydro-N-acetylmuramic acid kinase: Q4Q34_11050.
- alpha-D-Glucose 6-phosphate => D-Glucose 1-phosphate. D-Glucose 1-phosphate <=> alpha-D-Glucose 6-phosphate (R00959, EC 5.4.2.2). Catalysed by phosphoglucomutase: Q4Q34_13225.
- UDP-glucose => UDP-glucuronate. UDP-glucose + H2O + 2 NAD+ <=> UDP-glucuronate + 2 NADH + 2 H+ (R00286, EC 1.1.1.22). Catalysed by UDPglucose 6-dehydrogenase: Q4Q34_07055.
- UDP-N-acetyl-alpha-D-glucosamine <=> UDP-N-acetyl-D-mannosamine (R00420, EC 5.1.3.14). Catalysed by UDP-N-acetylglucosamine 2-epimerase (non-hydrolysing): wecB (Q4Q34_07035).
- D-Glucose 1-phosphate => ADP-glucose. ATP + D-Glucose 1-phosphate <=> Diphosphate + ADP-glucose (R00948, EC 2.7.7.27). Catalysed by glucose-1-phosphate adenylyltransferase: Q4Q34_07610.
- alpha-D-Glucose 6-phosphate <=> D-Fructose 6-phosphate (R13199, EC 5.3.1.9). Catalysed by glucose-6-phosphate isomerase: pgi (Q4Q34_05890).
- UDP-L-arabinose <=> UDP-L-arabinofuranose (R09009, EC 5.4.99.9). Catalysed by UDP-galactopyranose mutase: glf.

[Modules complete in this genome]
- CMP-KDO biosynthesis, ribulose-5P => CMP-KDO (M00063)
- UDP-Gal biosynthesis, Gal => UDP-Gal (M00554)
- dTDP-L-Rha biosynthesis, Glc-1P => dTDP-L-Rha (M00793)
- GDP-L-Fuc biosynthesis, GDP-Man => GDP-L-Fuc (M01016)
- UDP-GalNAcA biosynthesis, UDP-GlcNAc => UDP-GalNAcA (M01036)
- UDP-Galf biosynthesis, UDP-Glc => UDP-Galf (M01004)
- GDP-Man biosynthesis, Fru-6P => GDP-Man (M01000)
